One subsystem of Generated by homology with MetaCyc database (JunGeng/Microbiota-D3), a genome-scale metabolic model of Streptococcus parasanguinis ATCC 15912: 4 reactions and 4 genes.

reaction | equation | compartment | EC | gene rule | PMID
homoserine O-succinyltransferase | L-homoserine + succinyl-CoA → CoA + O-succinyl-L-homoserine | system | 2.3.1.46 | metA | -
cystathionine gamma-synthase;cystathionine gamma-lyase;O-succinylhomoserine(thiol)-lyase | L-cysteine + O-succinyl-L-homoserine ⇌ L-cystathionine + H+ + succinate | system | 2.5.1.48 | HMPREF0833_RS04795 | -
cobalamin-independent homocysteine transmethylase;cobalamin-independent methionine synthase;5-methyltetrahydropteroyltriglutamate:homocysteine S-methyltransferase;homocysteine methyltransferase | 5-methyltetrahydropteroyl tri-L-glutamate + L-homocysteine ⇌ tetrahydropteroyl tri-L-glutamate + L-methionine | system | 2.1.1.14 | metE | -
2-iminopropanoate deaminase | 2-iminopropanoate + H2O → ammonium + pyruvate | system | 3.5.99.10 | HMPREF0833_RS01220 | -

Genes: metA, metE, HMPREF0833_RS01220, HMPREF0833_RS04795

Subsystem: L-methionine biosynthesis I